One subsystem of ModelinRefCondition_sqdg180_c (bgoli/cbmpy-dev), a genome-scale metabolic model of an organism or community that the file does not name: 10 reactions.
The model file names no subsystems; reactions are grouped by the subsystem or pathway that their identifiers have in BiGG, VMH, KEGG or MetaCyc, so a group may be only a fragment of its pathway.

1. homoserine kinase, EC 2.7.1.39
   ATP + L-Homoserine -> ADP + H+ + O-Phospho-L-homoserine  (cytosol)

2. threonine synthase, EC 4.2.3.1
   H2O + O-Phospho-L-homoserine -> Phosphate + L-Threonine  (cytosol)

3. succinyl-diaminopimelate desuccinylase, EC 3.5.1.18
   H2O + N-Succinyl-LL-2,6-diaminoheptanedioate -> LL-2,6-Diaminoheptanedioate + Succinate  (cytosol)

4. diaminopimelate epimerase, EC 5.1.1.7
   LL-2,6-Diaminoheptanedioate <-> meso-2,6-Diaminoheptanedioate  (cytosol)

5. diaminopimelate decarboxylase, EC 4.1.1.20
   H+ + meso-2,6-Diaminoheptanedioate -> CO2 + L-Lysine  (cytosol)

6. lysine decarboxylase, EC 4.1.1.18
   H+ + L-Lysine -> CO2 + 1,5-Diaminopentane  (cytosol)

7. succinyldiaminopimelate transaminase, EC 2.6.1.17
   2-Oxoglutarate + N-Succinyl-LL-2,6-diaminoheptanedioate <-> L-Glutamate + N-Succinyl-2-L-amino-6-oxoheptanedioate  (cytosol)

8. dihydrodipicolinate synthase
   Pyruvate + L-Aspartate 4-semialdehyde -> H+ + 2 H2O + 2,3-Dihydrodipicolinate  (cytosol)

9. dihydrodipicolinate reductase (NADPH), EC 1.3.1.26
   H+ + Nicotinamide adenine dinucleotide phosphate - reduced + 2,3-Dihydrodipicolinate -> Nicotinamide adenine dinucleotide phosphate + 2,3,4,5-Tetrahydrodipicolinate  (cytosol)

10. tetrahydrodipicolinate succinylase, EC 2.3.1.117
   H2O + 2,3,4,5-Tetrahydrodipicolinate + Succinyl-CoA -> Coenzyme A + N-Succinyl-2-L-amino-6-oxoheptanedioate  (cytosol)

Subsystem: Threonine and Lysine Metabolism